Pathway: Metabolic pathways - Salmonella enterica subsp. enterica serovar Heidelberg B182 (part 5 of 10)
KEGG pathway shb01100
Organism: Salmonella enterica subsp. enterica serovar Heidelberg B182 (Prokaryotes > Bacteria > Enterobacteria > Salmonella)
Derived from the reference map by orthology, which does not show that the pathway is active here.

## CMP-KDO biosynthesis, ribulose-5P => CMP-KDO (module M00063, complete in this genome)
Step 4: 3-Deoxy-D-manno-octulosonate <=> CMP-3-deoxy-D-manno-octulosonate. CTP + 3-Deoxy-D-manno-octulosonate <=> Diphosphate + CMP-3-deoxy-D-manno-octulosonate (R03351, EC 2.7.7.38). Catalysed by 3-deoxy-manno-octulosonate cytidylyltransferase (CMP-KDO synthetase): SU5_01617.

## Formaldehyde assimilation, ribulose monophosphate pathway (module M00345, complete in this genome)
Step 1: D-Ribulose 5-phosphate + Formaldehyde <=> D-arabino-Hex-3-ulose 6-phosphate (R05338, EC 4.1.2.43). Catalysed by 3-hexulose-6-phosphate synthase: SU5_03243.
Step 2: D-arabino-Hex-3-ulose 6-phosphate <=> D-Fructose 6-phosphate (R05339, EC 5.3.1.27). Catalysed by 6-phospho-3-hexuloisomerase: SU5_03244, SU5_03524.
Step 3: D-Fructose 6-phosphate <=> D-Fructose 1,6-bisphosphate. Reaction R00756 (SU5_0160, SU5_01945), as in step 3 of module M00001.
Step 4: D-Fructose 1,6-bisphosphate <=> D-Glyceraldehyde 3-phosphate. Reaction R01068 (SU5_03569, SU5_02734), as in step 4 of module M00001.

## Histidine degradation, histidine => N-formiminoglutamate => glutamate (module M00045, complete in this genome)
Step 1: L-Histidine <=> Urocanate. L-Histidine <=> Urocanate + Ammonia (R01168, EC 4.3.1.3). Catalysed by histidine ammonia-lyase: SU5_01463.
Step 2: Urocanate <=> 4-Imidazolone-5-propanoate. 4-Imidazolone-5-propanoate <=> Urocanate + H2O (R02914, EC 4.2.1.49). Catalysed by urocanate hydratase: SU5_01462.
Step 3: 4-Imidazolone-5-propanoate <=> N-Formimino-L-glutamate. 4-Imidazolone-5-propanoate + H2O <=> N-Formimino-L-glutamate (R02288, EC 3.5.2.7). Catalysed by imidazolonepropionase: SU5_01459.
Step 4: N-Formimino-L-glutamate <=> N-Formyl-L-glutamate. Reaction R02286. No gene is listed for this step.
Step 5: N-Formyl-L-glutamate <=> L-Glutamate. Reaction R00525. No gene is listed for this step.
- Alternative to steps 4-5: N-Formimino-L-glutamate <=> L-Glutamate. N-Formimino-L-glutamate + H2O <=> L-Glutamate + Formamide (R02285, EC 3.5.3.8). Catalysed by formiminoglutamase: SU5_01460.

## Assimilatory sulfate reduction, sulfate => H2S (module M00176, complete in this genome)
Step 1: Sulfate <=> Adenylyl sulfate. ATP + Sulfate <=> Diphosphate + Adenylyl sulfate (R00529, EC 2.7.7.4). Catalysed by sulfate adenylyltransferase subunit 1: SU5_03415; sulfate adenylyltransferase subunit 2: SU5_03416.
Step 2: Adenylyl sulfate <=> 3'-Phosphoadenylyl sulfate. ATP + Adenylyl sulfate <=> ADP + 3'-Phosphoadenylyl sulfate (R00509, EC 2.7.1.25). Catalysed by adenylylsulfate kinase: SU5_03414.
Step 3: 3'-Phosphoadenylyl sulfate <=> Sulfite. Thioredoxin + 3'-Phosphoadenylyl sulfate <=> Thioredoxin disulfide + Sulfite + Adenosine 3',5'-bisphosphate (R02021, EC 1.8.4.8). Catalysed by phosphoadenosine phosphosulfate reductase: SU5_03427.
Step 4: Sulfite <=> Hydrogen sulfide. Hydrogen sulfide + 3 NADP+ + 3 H2O <=> Sulfite + 3 NADPH + 3 H+ (R00858, EC 1.8.1.2). Catalysed by sulfite reductase (NADPH) flavoprotein alpha-component: SU5_03429; sulfite reductase (NADPH) hemoprotein beta-component: SU5_03428; anaerobic sulfite reductase subunit C: SU5_03147; anaerobic sulfite reductase subunit A: SU5_03145; anaerobic sulfite reductase subunit B: SU5_03146.

## Glycine cleavage system (module M00621, complete in this genome)
Step 1: Glycine + Lipoylprotein <=> [Protein]-S8-aminomethyldihydrolipoyllysine + CO2 (R03425, EC 1.4.4.2). Catalysed by glycine cleavage system P protein (glycine dehydrogenase): SU5_03554.
Step 2: [Protein]-S8-aminomethyldihydrolipoyllysine + Tetrahydrofolate <=> Dihydrolipoylprotein + 5,10-Methylenetetrahydrofolate + Ammonia (R04125, EC 2.1.2.10). Catalysed by glycine cleavage system T protein (aminomethyltransferase): SU5_03556.
Step 3: Dihydrolipoylprotein <=> Lipoylprotein. Dihydrolipoylprotein + NAD+ <=> Lipoylprotein + NADH + H+ (R03815, EC 1.8.1.4). Catalysed by dihydrolipoyl dehydrogenase: SU5_0789.
Step 4: From the substrate of step 2: Glycine + Tetrahydrofolate <=> Ammonia + 5,10-Methylenetetrahydrofolate. Glycine + Tetrahydrofolate + NAD+ <=> 5,10-Methylenetetrahydrofolate + Ammonia + CO2 + NADH + H+ (R01221, EC 1.4.1.27). Catalysed by glycine cleavage system P protein (glycine dehydrogenase): SU5_03554; dihydrolipoyl dehydrogenase: SU5_0789; glycine cleavage system T protein (aminomethyltransferase): SU5_03556; glycine cleavage system H protein: SU5_03555.

## Galactose degradation, Leloir pathway, galactose => alpha-D-glucose-1P (module M00632, complete in this genome)
Step 1: D-Galactose <=> alpha-D-Galactose (R10619, EC 5.1.3.3). Catalysed by aldose 1-epimerase: SU5_0116, SU5_01445.
Step 2: alpha-D-Galactose <=> alpha-D-Galactose 1-phosphate. ATP + alpha-D-Galactose <=> ADP + alpha-D-Galactose 1-phosphate (R01092, EC 2.7.1.6). Catalysed by galactokinase: SU5_01446.
Step 3: alpha-D-Galactose 1-phosphate + UDP-glucose <=> UDP-alpha-D-galactose + D-Glucose 1-phosphate. UDP-glucose + alpha-D-Galactose 1-phosphate <=> D-Glucose 1-phosphate + UDP-alpha-D-galactose (R00955, EC 2.7.7.12). Catalysed by UDPglucose--hexose-1-phosphate uridylyltransferase: SU5_01447.
Step 4: UDP-alpha-D-galactose <=> UDP-glucose. UDP-glucose <=> UDP-alpha-D-galactose (R00291, EC 5.1.3.2). Catalysed by UDP-glucose 4-epimerase: SU5_01448.

## Leucine biosynthesis, 2-oxoisovalerate => 2-oxoisocaproate (module M00432, complete in this genome)
Step 1: 3-Methyl-2-oxobutanoic acid + Acetyl-CoA <=> alpha-Isopropylmalate. alpha-Isopropylmalate + CoA <=> Acetyl-CoA + 3-Methyl-2-oxobutanoic acid + H2O (R01213, EC 2.3.3.13). Catalysed by 2-isopropylmalate synthase: SU5_0747.
Step 2: alpha-Isopropylmalate => (2R,3S)-3-Isopropylmalate. alpha-Isopropylmalate <=> 2-Isopropylmaleate + H2O (R03968, EC 4.2.1.33). Catalysed by 3-isopropylmalate/(R)-2-methylmalate dehydratase large subunit: SU5_01025, SU5_0745; 3-isopropylmalate/(R)-2-methylmalate dehydratase small subunit: SU5_01026, SU5_0744. Then: (2R,3S)-3-Isopropylmalate <=> 2-Isopropylmaleate + H2O (R04001, EC 4.2.1.33). Catalysed by 3-isopropylmalate/(R)-2-methylmalate dehydratase large subunit: SU5_01025, SU5_0745; 3-isopropylmalate/(R)-2-methylmalate dehydratase small subunit: SU5_01026, SU5_0744.
Step 3: (2R,3S)-3-Isopropylmalate <=> 4-Methyl-2-oxopentanoate. (2R,3S)-3-Isopropylmalate + NAD+ <=> (2S)-2-Isopropyl-3-oxosuccinate + NADH + H+ (R04426, EC 1.1.1.85). Catalysed by 3-isopropylmalate dehydrogenase: SU5_0746. Then: 4-Methyl-2-oxopentanoate + CO2 <=> (2S)-2-Isopropyl-3-oxosuccinate (R01652). Non-enzymatic.

## Fatty acid biosynthesis, initiation (module M00082, complete in this genome)
Step 1: Acetyl-CoA <=> Malonyl-CoA. ATP + Acetyl-CoA + HCO3- <=> ADP + Orthophosphate + Malonyl-CoA (R00742, EC 6.4.1.2). Catalysed by acetyl-CoA carboxylase, biotin carboxylase subunit: SU5_03864; acetyl-CoA carboxylase carboxyl transferase subunit alpha: SU5_0881; acetyl-CoA carboxylase carboxyl transferase subunit beta: SU5_02961; acetyl-CoA carboxylase biotin carboxyl carrier protein: SU5_03863.
Step 2: Malonyl-CoA <=> Malonyl-[acyl-carrier protein]. Malonyl-CoA + Acyl-carrier protein <=> CoA + Malonyl-[acyl-carrier protein] (R01626, EC 2.3.1.39). Catalysed by [acyl-carrier-protein] S-malonyltransferase: SU5_01820.
Step 3: From the substrate of step 1: Acetyl-CoA <=> Acetyl-[acyl-carrier protein]. Reaction R01624. No gene is listed for this step.
Step 4: Acetyl-[acyl-carrier protein] + Malonyl-[acyl-carrier protein] <=> Acetoacetyl-[acp]. Reaction R04355 (SU5_02973, SU5_01823), as in step 1 of module M00083.
- Alternative to steps 3-4: Acetyl-CoA + Malonyl-[acyl-carrier protein] <=> Acetoacetyl-[acp]. Acetyl-CoA + Malonyl-[acyl-carrier protein] <=> Acetoacetyl-[acp] + CoA + CO2 (R10707, EC 2.3.1.180). Catalysed by 3-oxoacyl-[acyl-carrier-protein] synthase III: SU5_01819.

## Pyruvate oxidation, pyruvate => acetyl-CoA (module M00307, complete in this genome)
Step 1: Pyruvate + Thiamin diphosphate => 2-(alpha-Hydroxyethyl)thiamine diphosphate. Pyruvate + Thiamin diphosphate <=> 2-(alpha-Hydroxyethyl)thiamine diphosphate + CO2 (R00014, EC 1.2.4.1, 2.2.1.6). Catalysed by pyruvate dehydrogenase E1 component: SU5_0787; acetolactate synthase I/II/III large subunit: SU5_019, SU5_04273, SU5_0750; acetolactate synthase I/III small subunit: SU5_04272, SU5_0751; acetolactate synthase II small subunit: SU5_020.
Step 2: 2-(alpha-Hydroxyethyl)thiamine diphosphate + Enzyme N6-(lipoyl)lysine <=> [Dihydrolipoyllysine-residue acetyltransferase] S-acetyldihydrolipoyllysine + Thiamin diphosphate (R03270, EC 1.2.4.1). Catalysed by pyruvate dehydrogenase E1 component: SU5_0787.
Step 3: [Dihydrolipoyllysine-residue acetyltransferase] S-acetyldihydrolipoyllysine => Acetyl-CoA + Enzyme N6-(dihydrolipoyl)lysine. Acetyl-CoA + Enzyme N6-(dihydrolipoyl)lysine <=> CoA + [Dihydrolipoyllysine-residue acetyltransferase] S-acetyldihydrolipoyllysine (R02569, EC 2.3.1.12). Catalysed by pyruvate dehydrogenase E2 component (dihydrolipoyllysine-residue acetyltransferase): SU5_0788.
- Alternative to steps 1-3: Pyruvate <=> Acetyl-CoA. Pyruvate + CoA + NAD+ <=> Acetyl-CoA + CO2 + NADH + H+ (R00209, EC 1.2.1.104). Catalysed by pyruvate dehydrogenase E1 component: SU5_0787; dihydrolipoyl dehydrogenase: SU5_0789; pyruvate dehydrogenase E2 component (dihydrolipoyllysine-residue acetyltransferase): SU5_0788. Alternatively: 2 Reduced ferredoxin + Acetyl-CoA + CO2 + 2 H+ <=> 2 Oxidized ferredoxin + Pyruvate + CoA (R01196, EC 1.2.7.1). Catalysed by pyruvate-ferredoxin/flavodoxin oxidoreductase: SU5_02262. Alternatively: Pyruvate + CoA + Oxidized flavodoxin <=> Acetyl-CoA + CO2 + Reduced flavodoxin (R10866, EC 1.2.8.1). Catalysed by pyruvate-ferredoxin/flavodoxin oxidoreductase: SU5_02262.
Step 4: Enzyme N6-(dihydrolipoyl)lysine <=> Enzyme N6-(lipoyl)lysine. Reaction R07618 (SU5_0789), as in step 6 of module M00009.

## dTDP-L-Rha biosynthesis, Glc-1P => dTDP-L-Rha (module M00793, complete in this genome)
Step 1: D-Glucose 1-phosphate <=> dTDP-glucose. dTTP + D-Glucose 1-phosphate <=> Diphosphate + dTDP-glucose (R02328, EC 2.7.7.24). Catalysed by glucose-1-phosphate thymidylyltransferase: SU5_02689.
Step 2: dTDP-glucose <=> dTDP-4-oxo-6-deoxy-D-glucose. dTDP-glucose <=> dTDP-4-oxo-6-deoxy-D-glucose + H2O (R06513, EC 4.2.1.46). Catalysed by dTDP-glucose 4,6-dehydratase: SU5_02691, SU5_038.
Step 3: dTDP-4-oxo-6-deoxy-D-glucose <=> dTDP-4-dehydro-beta-L-rhamnose (R06514, EC 5.1.3.13). Catalysed by dTDP-4-dehydrorhamnose 3,5-epimerase: SU5_02688.
Step 4: dTDP-4-dehydro-beta-L-rhamnose <=> dTDP-L-rhamnose. dTDP-L-rhamnose + NADP+ <=> dTDP-4-dehydro-beta-L-rhamnose + NADPH + H+ (R02777, EC 1.1.1.133). Catalysed by dTDP-4-dehydrorhamnose reductase: SU5_02690.

## Lipoic acid biosynthesis, plants and bacteria, octanoyl-ACP => dihydrolipoyl-E2/H (module M00881, complete in this genome)
Step 1: Octanoyl-[acp] <=> [Lipoyl-carrier protein E2]-N6-octanoyl-L-lysine. Octanoyl-[acp] + Lipoyl-carrier protein E2 <=> [Lipoyl-carrier protein E2]-N6-octanoyl-L-lysine + Acyl-carrier protein (R12427, EC 2.3.1.181). Catalysed by lipoyl(octanoyl) transferase: SU5_01325.
Step 2: [Lipoyl-carrier protein E2]-N6-octanoyl-L-lysine <=> Enzyme N6-(dihydrolipoyl)lysine. [Lipoyl-carrier protein E2]-N6-octanoyl-L-lysine + [Fe-S] cluster scaffold protein carrying a [4Fe-4S]2+ cluster + 2 S-Adenosyl-L-methionine + 2 Reduced [2Fe-2S] ferredoxin + 8 H+ <=> Enzyme N6-(dihydrolipoyl)lysine + [Fe-S] cluster scaffold protein + 2 Hydrogen sulfide + 4 Fe2+ + 2 L-Methionine + 2 5'-Deoxyadenosine + 2 Oxidized [2Fe-2S] ferredoxin (R12423, EC 2.8.1.8). Catalysed by lipoyl synthase: SU5_01323.
Step 3: From the substrate of step 1: Octanoyl-[acp] <=> [Glycine cleavage system H]-N6-octanoyl-L-lysine. Octanoyl-[acp] + Glycine cleavage system H <=> [Glycine cleavage system H]-N6-octanoyl-L-lysine + Acyl-carrier protein (R12428, EC 2.3.1.181). Catalysed by lipoyl(octanoyl) transferase: SU5_01325.
Step 4: [Glycine cleavage system H]-N6-octanoyl-L-lysine <=> Dihydrolipoylprotein. [Glycine cleavage system H]-N6-octanoyl-L-lysine + [Fe-S] cluster scaffold protein carrying a [4Fe-4S]2+ cluster + 2 S-Adenosyl-L-methionine + 2 Reduced [2Fe-2S] ferredoxin + 8 H+ <=> Dihydrolipoylprotein + [Fe-S] cluster scaffold protein + 2 Hydrogen sulfide + 4 Fe2+ + 2 L-Methionine + 2 5'-Deoxyadenosine + 2 Oxidized [2Fe-2S] ferredoxin (R12424, EC 2.8.1.8). Catalysed by lipoyl synthase: SU5_01323.

## Thiamine salvage pathway, HMP/HET => TMP (module M00899, complete in this genome)
Step 1: 5-(2-Hydroxyethyl)-4-methylthiazole <=> 4-Methyl-5-(2-phosphooxyethyl)thiazole. ATP + 5-(2-Hydroxyethyl)-4-methylthiazole <=> ADP + 4-Methyl-5-(2-phosphooxyethyl)thiazole (R04448, EC 2.7.1.50). Catalysed by hydroxyethylthiazole kinase: SU5_02740.
Step 2: New starting compound: 4-Amino-5-hydroxymethyl-2-methylpyrimidine <=> 4-Amino-2-methyl-5-(phosphooxymethyl)pyrimidine. ATP + 4-Amino-5-hydroxymethyl-2-methylpyrimidine <=> ADP + 4-Amino-2-methyl-5-(phosphooxymethyl)pyrimidine (R03471, EC 2.7.1.49). Catalysed by hydroxymethylpyrimidine/phosphomethylpyrimidine kinase: SU5_02739.
Step 3: 4-Amino-2-methyl-5-(phosphooxymethyl)pyrimidine <=> 4-Amino-5-hydroxymethyl-2-methylpyrimidine diphosphate. Reaction R04509 (SU5_02739), as in step 7 of module M00127.
Step 4: 4-Amino-5-hydroxymethyl-2-methylpyrimidine diphosphate + 4-Methyl-5-(2-phosphooxyethyl)thiazole <=> Thiamin monophosphate. 4-Amino-5-hydroxymethyl-2-methylpyrimidine diphosphate + 4-Methyl-5-(2-phosphooxyethyl)thiazole <=> Diphosphate + Thiamin monophosphate (R03223, EC 2.5.1.3). Catalysed by thiamine-phosphate pyrophosphorylase: SU5_0242.

## dTDP-D-Fuc4NAc biosynthesis, Glc-1P => dTDP-D-Fuc4NAc (module M01025, complete in this genome)
Step 1: D-Glucose 1-phosphate <=> dTDP-glucose. Reaction R02328 (SU5_02689), as in step 1 of module M00793.
Step 2: dTDP-glucose <=> dTDP-4-oxo-6-deoxy-D-glucose. Reaction R06513 (SU5_02691, SU5_038), as in step 2 of module M00793.
Step 3: dTDP-4-oxo-6-deoxy-D-glucose <=> dTDP-4-amino-4,6-dideoxy-D-galactose. dTDP-4-amino-4,6-dideoxy-D-galactose + 2-Oxoglutarate <=> dTDP-4-oxo-6-deoxy-D-glucose + L-Glutamate (R04438, EC 2.6.1.59). Catalysed by dTDP-4-amino-4,6-dideoxygalactose transaminase: SU5_041.
Step 4: dTDP-4-amino-4,6-dideoxy-D-galactose <=> dTDP-4-acetamido-4,6-dideoxy-alpha-D-galactose. Acetyl-CoA + dTDP-4-amino-4,6-dideoxy-D-galactose <=> CoA + dTDP-4-acetamido-4,6-dideoxy-alpha-D-galactose (R10142, EC 2.3.1.210). Catalysed by dTDP-4-amino-4,6-dideoxy-D-galactose acyltransferase: SU5_040.

## Serine biosynthesis, glycerate-3P => serine (module M00020, complete in this genome)
Step 1: 3-Phospho-D-glycerate <=> 3-Phosphonooxypyruvate. 3-Phospho-D-glycerate + NAD+ <=> 3-Phosphonooxypyruvate + NADH + H+ (R01513, EC 1.1.1.95). Catalysed by D-3-phosphoglycerate dehydrogenase / 2-oxoglutarate reductase: SU5_03563.
Step 2: 3-Phosphonooxypyruvate <=> O-Phospho-L-serine. O-Phospho-L-serine + 2-Oxoglutarate <=> 3-Phosphonooxypyruvate + L-Glutamate (R04173, EC 2.6.1.52). Catalysed by phosphoserine aminotransferase: SU5_01606.
Step 3: O-Phospho-L-serine <=> L-Serine. O-Phospho-L-serine + H2O <=> L-Serine + Orthophosphate (R00582, EC 3.1.3.3). Catalysed by phosphoserine phosphatase: SU5_0617.

## Phenylalanine biosynthesis, chorismate => phenylpyruvate => phenylalanine (module M00024, complete in this genome)
Step 1: Chorismate <=> Prephenate (R01715, EC 5.4.99.5). Catalysed by chorismate mutase: SU5_01889; chorismate mutase / prephenate dehydratase: SU5_03204; chorismate mutase / prephenate dehydrogenase: SU5_03206.
Step 2: Prephenate <=> Phenylpyruvate. Prephenate <=> Phenylpyruvate + H2O + CO2 (R01373, EC 4.2.1.51). Catalysed by chorismate mutase / prephenate dehydratase: SU5_03204.
Step 3: Phenylpyruvate <=> L-Phenylalanine. L-Phenylalanine + 2-Oxoglutarate <=> Phenylpyruvate + L-Glutamate (R00694, EC 2.6.1.1, 2.6.1.57, 2.6.1.9). Catalysed by aspartate aminotransferase: SU5_01627; histidinol-phosphate aminotransferase: SU5_02667; aromatic-amino-acid transaminase: SU5_0323.

## Tyrosine biosynthesis, chorismate => HPP => tyrosine (module M00025, complete in this genome)
Step 1: Chorismate <=> Prephenate. Reaction R01715 (SU5_01889, SU5_03204, SU5_03206), as in step 1 of module M00024.
Step 2: Prephenate <=> 3-(4-Hydroxyphenyl)pyruvate. Prephenate + NAD+ <=> 3-(4-Hydroxyphenyl)pyruvate + CO2 + NADH + H+ (R01728, EC 1.3.1.12). Catalysed by chorismate mutase / prephenate dehydrogenase: SU5_03206.
Step 3: 3-(4-Hydroxyphenyl)pyruvate <=> L-Tyrosine. L-Tyrosine + 2-Oxoglutarate <=> 3-(4-Hydroxyphenyl)pyruvate + L-Glutamate (R00734, EC 2.6.1.1, 2.6.1.57, 2.6.1.9). Catalysed by aspartate aminotransferase: SU5_01627; histidinol-phosphate aminotransferase: SU5_02667; aromatic-amino-acid transaminase: SU5_0323.

## Proline biosynthesis, glutamate => proline (module M00015, complete in this genome)
Step 1: L-Glutamate <=> L-Glutamyl 5-phosphate. ATP + L-Glutamate <=> ADP + L-Glutamyl 5-phosphate (R00239, EC 2.7.2.11). Catalysed by glutamate 5-kinase: SU5_0957.
Step 2: L-Glutamyl 5-phosphate <=> L-Glutamate 5-semialdehyde. L-Glutamate 5-semialdehyde + Orthophosphate + NADP+ <=> L-Glutamyl 5-phosphate + NADPH + H+ (R03313, EC 1.2.1.41). Catalysed by glutamate-5-semialdehyde dehydrogenase: SU5_0958.
Step 3: L-Glutamate 5-semialdehyde <=> (S)-1-Pyrroline-5-carboxylate. L-Glutamate 5-semialdehyde <=> (S)-1-Pyrroline-5-carboxylate + H2O (R03314). Non-enzymatic.
Step 4: (S)-1-Pyrroline-5-carboxylate <=> L-Proline. L-Proline + NADP+ <=> (S)-1-Pyrroline-5-carboxylate + NADPH + H+ (R01251, EC 1.5.1.2). Catalysed by pyrroline-5-carboxylate reductase: SU5_01078.

## UDP-Glc biosynthesis, Glc => UDP-Glc (module M00549, complete in this genome)
Step 1: alpha-D-Glucose <=> alpha-D-Glucose 6-phosphate. Reaction R01786 (SU5_03010), as in step 1 of module M00001.
Step 2: alpha-D-Glucose 6-phosphate <=> D-Glucose 1-phosphate. D-Glucose 1-phosphate <=> alpha-D-Glucose 6-phosphate (R00959, EC 5.4.2.2). Catalysed by phosphoglucomutase: SU5_01382.
Step 3: D-Glucose 1-phosphate <=> UDP-glucose. UTP + D-Glucose 1-phosphate <=> Diphosphate + UDP-glucose (R00289, EC 2.7.7.9). Catalysed by UTP--glucose-1-phosphate uridylyltransferase: SU5_02359, SU5_02692.

## Phosphatidylethanolamine (PE) biosynthesis, PA => PS => PE (module M00093, complete in this genome)
Step 1: Phosphatidate <=> CDP-diacylglycerol. CTP + Phosphatidate <=> Diphosphate + CDP-diacylglycerol (R01799, EC 2.7.7.41). Catalysed by phosphatidate cytidylyltransferase: SU5_0871.
Step 2: CDP-diacylglycerol <=> Phosphatidylserine. CDP-diacylglycerol + L-Serine <=> CMP + Phosphatidylserine (R01800, EC 2.7.8.8). Catalysed by CDP-diacylglycerol---serine O-phosphatidyltransferase: SU5_03195.
Step 3: Phosphatidylserine <=> Phosphatidylethanolamine. Phosphatidylserine <=> Phosphatidylethanolamine + CO2 (R02055, EC 4.1.1.65). Catalysed by phosphatidylserine decarboxylase: SU5_0421.

## Arginine biosynthesis, ornithine => arginine (module M00844, complete in this genome)
Step 1: Carbamoyl phosphate + L-Ornithine <=> L-Citrulline. Carbamoyl phosphate + L-Ornithine <=> Orthophosphate + L-Citrulline (R01398, EC 2.1.3.3). Catalysed by ornithine carbamoyltransferase: SU5_0513, SU5_0517.
Step 2: L-Citrulline + L-Aspartate <=> N-(L-Arginino)succinate. ATP + L-Citrulline + L-Aspartate <=> AMP + Diphosphate + N-(L-Arginino)succinate (R01954, EC 6.3.4.5). Catalysed by argininosuccinate synthase: SU5_03775.
Step 3: N-(L-Arginino)succinate <=> L-Arginine + Fumarate. N-(L-Arginino)succinate <=> Fumarate + L-Arginine (R01086, EC 4.3.2.1). Catalysed by argininosuccinate lyase: SU5_0215.

## Sulfoquinovose degradation, sulfoglycolytic Embden-Meyerhof pathway, beta-sulfoquinovose => (S)-DHPS (module M01049, complete in this genome)
Step 1: 6-Sulfo-beta-D-quinovose <=> 6-Deoxy-6-sulfo-D-fructose (R10765, EC 5.3.1.31). Catalysed by sulfoquinovose isomerase: SU5_0117.
Step 2: 6-Deoxy-6-sulfo-D-fructose <=> 6-Deoxy-6-sulfo-D-fructose 1-phosphate. ATP + 6-Deoxy-6-sulfo-D-fructose <=> ADP + 6-Deoxy-6-sulfo-D-fructose 1-phosphate (R10970, EC 2.7.1.184). Catalysed by sulfofructose kinase: SU5_0120.
Step 3: 6-Deoxy-6-sulfo-D-fructose 1-phosphate <=> (2S)-3-Sulfolactaldehyde. 6-Deoxy-6-sulfo-D-fructose 1-phosphate <=> Glycerone phosphate + (2S)-3-Sulfolactaldehyde (R10760, EC 4.1.2.57). Catalysed by sulfofructosephosphate aldolase: SU5_0118.
Step 4: (2S)-3-Sulfolactaldehyde <=> (2S)-2,3-Dihydroxypropane-1-sulfonate. (2S)-2,3-Dihydroxypropane-1-sulfonate + NAD+ <=> (2S)-3-Sulfolactaldehyde + NADH + H+ (R10719, EC 1.1.1.373). Catalysed by 4-hydroxybutyrate dehydrogenase / sulfolactaldehyde 3-reductase: SU5_0119.

## GDP-Man biosynthesis, Fru-6P => GDP-Man (module M01000, complete in this genome)
Step 1: D-Fructose 6-phosphate <=> D-Mannose 6-phosphate. D-Mannose 6-phosphate <=> D-Fructose 6-phosphate (R00772, EC 5.3.1.8). Catalysed by mannose-6-phosphate isomerase: SU5_02078.
Step 2: D-Mannose 6-phosphate <=> D-Mannose 1-phosphate (R01818, EC 5.4.2.8). Catalysed by phosphomannomutase: SU5_02677, SU5_02698.
Step 3: D-Mannose 1-phosphate <=> GDP-mannose. GTP + D-Mannose 1-phosphate <=> Diphosphate + GDP-mannose (R00885, EC 2.7.7.13). Catalysed by mannose-1-phosphate guanylyltransferase: SU5_02678, SU5_02699.

## Cysteine biosynthesis, serine => cysteine (module M00021, complete in this genome)
Step 1: L-Serine <=> O-Acetyl-L-serine. L-Serine + Acetyl-CoA <=> O-Acetyl-L-serine + CoA (R00586, EC 2.3.1.30). Catalysed by serine O-acetyltransferase: SU5_04176.
Step 2: O-Acetyl-L-serine + Hydrogen sulfide <=> L-Cysteine. O-Acetyl-L-serine + Hydrogen sulfide <=> L-Cysteine + Acetate (R00897, EC 2.5.1.47). Catalysed by cysteine synthase: SU5_01150, SU5_03033.

## C10-C20 isoprenoid biosynthesis, bacteria (module M00364, complete in this genome)
Step 1: Dimethylallyl diphosphate + Isopentenyl diphosphate <=> Geranyl diphosphate. Dimethylallyl diphosphate + Isopentenyl diphosphate <=> Diphosphate + Geranyl diphosphate (R01658, EC 2.5.1.1). Catalysed by farnesyl diphosphate synthase: SU5_01115.
Step 2: Geranyl diphosphate + Isopentenyl diphosphate <=> trans,trans-Farnesyl diphosphate. Geranyl diphosphate + Isopentenyl diphosphate <=> Diphosphate + trans,trans-Farnesyl diphosphate (R02003, EC 2.5.1.10). Catalysed by farnesyl diphosphate synthase: SU5_01115.
Step 3: trans,trans-Farnesyl diphosphate + Isopentenyl diphosphate <=> Geranylgeranyl diphosphate. Reaction R02061. No gene is listed for this step.

## Glutathione biosynthesis, glutamate => glutathione (module M00118, complete in this genome)
Step 1: L-Glutamate <=> gamma-L-Glutamyl-L-cysteine. ATP + L-Glutamate + L-Cysteine <=> ADP + Orthophosphate + gamma-L-Glutamyl-L-cysteine (R00894, EC 6.3.2.2). Catalysed by glutamate---cysteine ligase: SU5_03303; glutamate---cysteine ligase / carboxylate-amine ligase: SU5_01273.
Step 2: gamma-L-Glutamyl-L-cysteine <=> Glutathione. ATP + gamma-L-Glutamyl-L-cysteine + Glycine <=> ADP + Orthophosphate + Glutathione (R00497, EC 6.3.2.3). Catalysed by glutathione synthase: SU5_03594.

## Phosphate acetyltransferase-acetate kinase pathway, acetyl-CoA => acetate (module M00579, complete in this genome)
Step 1: Acetyl-CoA <=> Acetyl phosphate. Acetyl-CoA + Orthophosphate <=> CoA + Acetyl phosphate (R00230, EC 2.3.1.8). Catalysed by phosphotransacetylase: SU5_03067; phosphate acetyltransferase: SU5_02932.
Step 2: Acetyl phosphate <=> Acetate. ATP + Acetate <=> ADP + Acetyl phosphate (R00315, EC 2.7.2.1). Catalysed by acetate kinase: SU5_02931.

## Glycogen degradation, glycogen => glucose-6P (module M00855, complete in this genome)
Step 1: Starch <=> D-Glucose 1-phosphate. Starch + Orthophosphate <=> Amylose + D-Glucose 1-phosphate (R02111, EC 2.4.1.1). Catalysed by glycogen phosphorylase: SU5_03990, SU5_04009; 4-alpha-glucanotransferase: SU5_03989; glycogen debranching enzyme: SU5_04012.
Step 2: D-Glucose 1-phosphate <=> D-Glucose 6-phosphate (R08639, EC 5.4.2.2). Catalysed by phosphoglucomutase: SU5_01382.

## Proline degradation, proline => glutamate (module M00970, complete in this genome)
Step 1: L-Proline <=> (S)-1-Pyrroline-5-carboxylate. L-Proline + Quinone <=> (S)-1-Pyrroline-5-carboxylate + Hydroquinone (R01253, EC 1.5.5.2). Catalysed by RHH-type transcriptional regulator, proline utilization regulon repressor / proline dehydrogenase / delta 1-pyrroline-5-carboxylate dehydrogenase: SU5_01753.
Step 2: (S)-1-Pyrroline-5-carboxylate <=> L-Glutamate 5-semialdehyde. L-Glutamate 5-semialdehyde <=> (S)-1-Pyrroline-5-carboxylate + H2O (R03314). Non-enzymatic.
Step 3: L-Glutamate 5-semialdehyde <=> L-Glutamate. L-Glutamate 5-semialdehyde + NADP+ + H2O <=> L-Glutamate + NADPH + H+ (R13148, EC 1.2.1.88). Catalysed by RHH-type transcriptional regulator, proline utilization regulon repressor / proline dehydrogenase / delta 1-pyrroline-5-carboxylate dehydrogenase: SU5_01753.

## GDP-L-Fuc biosynthesis, GDP-Man => GDP-L-Fuc (module M01016, complete in this genome)
Step 1: GDP-mannose <=> GDP-4-dehydro-6-deoxy-D-mannose. GDP-mannose <=> GDP-4-dehydro-6-deoxy-D-mannose + H2O (R00888, EC 4.2.1.47). Catalysed by GDPmannose 4,6-dehydratase: SU5_02703.
Step 2: GDP-4-dehydro-6-deoxy-D-mannose <=> GDP-L-fucose. GDP-L-fucose + NADP+ <=> GDP-4-dehydro-6-deoxy-D-mannose + NADPH + H+ (R05692, EC 1.1.1.271). Catalysed by GDP-L-fucose synthase: SU5_02702.

## UDP-ManNAcA biosynthesis, UDP-GlcNAc => UDP-ManNAcA (module M01014, complete in this genome)
Step 1: UDP-N-acetyl-alpha-D-glucosamine <=> UDP-N-acetyl-D-mannosamine (R00420, EC 5.1.3.14). Catalysed by UDP-N-acetylglucosamine 2-epimerase (non-hydrolysing): SU5_036.
Step 2: UDP-N-acetyl-D-mannosamine <=> UDP-N-acetyl-D-mannosaminouronate. UDP-N-acetyl-D-mannosamine + 2 NAD+ + H2O <=> UDP-N-acetyl-D-mannosaminouronate + 2 NADH + 2 H+ (R03317, EC 1.1.1.336). Catalysed by UDP-N-acetyl-D-mannosaminuronic acid dehydrogenase: SU5_037.

## Cobalamin biosynthesis, anaerobic, uroporphyrinogen III => sirohydrochlorin => cobyrinate a,c-diamide (module M00924, partly present)
Step 1: Uroporphyrinogen III <=> Precorrin 2. Reaction R03194 (SU5_03952, SU5_048), as in step 6 of module M00846.
Step 2: Precorrin 2 <=> Sirohydrochlorin. Reaction R03947 (SU5_03952), as in step 7 of module M00846.
Step 3: Sirohydrochlorin <=> Cobalt-sirohydrochlorin. Sirohydrochlorin + Cobalt ion <=> Cobalt-sirohydrochlorin + 2 H+ (R05807, EC 4.99.1.3). Catalysed by sirohydrochlorin cobaltochelatase: SU5_02619.
Step 4: Cobalt-sirohydrochlorin <=> Cobalt-factor III. Cobalt-sirohydrochlorin + S-Adenosyl-L-methionine <=> Cobalt-factor III + S-Adenosyl-L-homocysteine (R05808, EC 2.1.1.151). Catalysed by precorrin-2/cobalt-factor-2 C20-methyltransferase: SU5_02618.
Step 5: Cobalt-factor III <=> Cobalt-precorrin 4. S-Adenosyl-L-methionine + Cobalt-factor III + Reduced acceptor <=> S-Adenosyl-L-homocysteine + Cobalt-precorrin 4 + Acceptor (R11580, EC 2.1.1.272). Catalysed by precorrin-3B C17-methyltransferase / cobalt-factor III methyltransferase: SU5_02621.
Step 6: Cobalt-precorrin 4 <=> Cobalt-precorrin 5A. Cobalt-precorrin 4 + S-Adenosyl-L-methionine <=> Cobalt-precorrin 5A + S-Adenosyl-L-homocysteine (R05810, EC 2.1.1.271). Catalysed by precorrin-4/cobalt-precorrin-4 C11-methyltransferase: SU5_02623.
Step 7: Cobalt-precorrin 5A <=> Cobalt-precorrin 5B. Cobalt-precorrin 5A + H2O <=> Cobalt-precorrin 5B + Acetaldehyde (R07772, EC 3.7.1.12). Catalysed by cobalt-precorrin 5A hydrolase: SU5_02622.
Step 8: Cobalt-precorrin 5B <=> Cobalt-precorrin 6. Cobalt-precorrin 5B + S-Adenosyl-L-methionine <=> Cobalt-precorrin 6 + S-Adenosyl-L-homocysteine (R07773, EC 2.1.1.195). Catalysed by cobalt-precorrin-5B (C1)-methyltransferase: SU5_02626.
Step 9: Cobalt-precorrin 6 <=> Cobalt-dihydro-precorrin 6. Cobalt-precorrin 6 + NADH + H+ <=> Cobalt-dihydro-precorrin 6 + NAD+ (R05812, EC 1.3.1.106). Catalysed by precorrin-6A/cobalt-precorrin-6A reductase: SU5_02620.
Step 10: Cobalt-dihydro-precorrin 6 <=> Cobalt-precorrin 7. Cobalt-dihydro-precorrin 6 + S-Adenosyl-L-methionine <=> Cobalt-precorrin 7 + S-Adenosyl-L-homocysteine + CO2 (R07774, EC 2.1.1.196). Catalysed by cobalt-precorrin-6B (C15)-methyltransferase: SU5_02624.
Step 11: Cobalt-precorrin 7 <=> Cobalt-precorrin 8. Cobalt-precorrin 7 + S-Adenosyl-L-methionine <=> Cobalt-precorrin 8 + S-Adenosyl-L-homocysteine (R07775, EC 2.1.1.289). Catalysed by cobalt-precorrin-7 (C5)-methyltransferase: SU5_02625.
Step 12: Cobalt-precorrin 8 <=> Cobyrinate (R05814, EC 5.4.99.60). Catalysed by precorrin-8X/cobalt-precorrin-8 methylmutase: SU5_02627.
Step 13: Cobyrinate <=> Cob(II)yrinate a,c diamide. Cobyrinate + 2 L-Glutamine + 2 ATP + 2 H2O <=> Cob(II)yrinate a,c diamide + 2 L-Glutamate + 2 ADP + 2 Orthophosphate (R05815, EC 6.3.5.11). Catalysed by cobyrinic acid a,c-diamide synthase: SU5_02629.

## Reductive pentose phosphate cycle (Calvin cycle) (module M00165, partly present)
Step 1: CO2 + D-Ribulose 1,5-bisphosphate <=> 3-Phospho-D-glycerate. Reaction R00024. No gene is listed for this step.
Step 2: 3-Phospho-D-glycerate <=> 3-Phospho-D-glyceroyl phosphate. Reaction R01512 (SU5_03570), as in step 7 of module M00001.
Step 3: 3-Phospho-D-glyceroyl phosphate <=> D-Glyceraldehyde 3-phosphate. Reaction R01061 (SU5_01909), as in step 6 of module M00001.
Step 4: D-Glyceraldehyde 3-phosphate <=> Glycerone phosphate. Reaction R01015 (SU5_0178), as in step 5 of module M00001.
Step 5: D-Glyceraldehyde 3-phosphate + Glycerone phosphate <=> D-Fructose 1,6-bisphosphate. Reaction R01068 (SU5_03569, SU5_02734), as in step 4 of module M00001.
Step 6: D-Fructose 1,6-bisphosphate <=> D-Fructose 6-phosphate. Reaction R00762 (SU5_0182, SU5_0484), as in step 8 of module M00003.
Step 7: D-Fructose 6-phosphate + D-Glyceraldehyde 3-phosphate <=> D-Erythrose 4-phosphate + D-Xylulose 5-phosphate. Reaction R01067 (SU5_02934, SU5_02935, SU5_03074, SU5_03577), as in step 8 of module M00004.
Step 8: D-Erythrose 4-phosphate + Glycerone phosphate <=> Sedoheptulose 1,7-bisphosphate. Sedoheptulose 1,7-bisphosphate <=> Glycerone phosphate + D-Erythrose 4-phosphate (R01829, EC 4.1.2.13). Catalysed by fructose-bisphosphate aldolase, class II: SU5_03569; fructose-bisphosphate aldolase, class I: SU5_02734.
